EMBL GEMs Prevotella copri DSM 18205: Folate Metabolism
Organism: Prevotella copri DSM 18205
12 reactions and 8 genes.
The model file names no subsystems; reactions are grouped by the subsystem or pathway that their identifiers have in BiGG, VMH, KEGG or MetaCyc, so a group may be only a fragment of its pathway.

1. Formate-tetrahydrofolate ligase, EC 6.3.4.3
   ATP + Formate + 5,6,7,8-Tetrahydrofolate → 10-Formyltetrahydrofolate + ADP + Phosphate  (cytosol)
   Genes: LK433_RS11490 or folD

2. Methenyltetrahydrofolate cyclohydrolase, EC 3.5.4.9
   H2O + 5,10-Methenyltetrahydrofolate ⇌ 10-Formyltetrahydrofolate + H+  (cytosol)
   Genes: LK433_RS11490 or folD

3. Glycolaldehyde dehydrogenase, EC 1.2.1.21
   Glycolaldehyde + H2O + Nicotinamide adenine dinucleotide → Glycolate + 2 H+ + Nicotinamide adenine dinucleotide - reduced  (cytosol)

4. 2-amino-4-hydroxy-6-hydroxymethyldihydropteridine diphosphokinase
   ATP + 2 Amino 4 hydroxy 6 hydroxymethyl 7 8 dihydropteridine → AMP + H+ + 2 Amino 4 hydroxy 6 hydroxymethyl 7 8 dihydropteridine diphosphate  (cytosol)
   Genes: folK

5. Dihydropteroate synthase, EC 2.5.1.15
   4-Aminobenzoate + 2 Amino 4 hydroxy 6 hydroxymethyl 7 8 dihydropteridine diphosphate → Dihydropteroate + Diphosphate  (cytosol)
   Genes: folP

6. Methylenetetrahydrofolate dehydrogenase (NADP), EC 1.5.1.5
   5,10-Methylenetetrahydrofolate + Nicotinamide adenine dinucleotide phosphate ⇌ 5,10-Methenyltetrahydrofolate + Nicotinamide adenine dinucleotide phosphate - reduced  (cytosol)
   Genes: folD

7. Tetrahydrofolate aminomethyltransferase, EC 2.1.2.10
   H2O + 5,10-Methenyltetrahydrofolate → 5-Formyltetrahydrofolate + H+  (cytosol)
   Genes: glyA

8. Aminomethyltransferase, EC 2.1.2.10
   5-Formyltetrahydrofolate + H+ → H2O + 5,10-Methenyltetrahydrofolate  (cytosol)
   Genes: LK433_RS12465

9. 5 formethyltetrahydrofolate cyclo ligase, EC 6.3.3.2
   5-Formyltetrahydrofolate + ATP → ADP + 5,10-Methenyltetrahydrofolate + Phosphate  (cytosol)
   Genes: LK433_RS12465

10. 5 10 methylenetetrahydrofolatereductase  NADPH, EC 1.5.1.20
   2 H+ + 5,10-Methylenetetrahydrofolate + Nicotinamide adenine dinucleotide phosphate - reduced → 5-Methyltetrahydrofolate + Nicotinamide adenine dinucleotide phosphate  (cytosol)
   Genes: LK433_RS13595

11. Dihydrofolate reductase
   7,8-Dihydrofolate + Nicotinamide adenine dinucleotide phosphate ⇌ Nicotinamide adenine dinucleotide phosphate - reduced + Folate  (cytosol)
   Genes: LK433_RS12885

12. Folate reductase, EC 1.5.1.3
   Nicotinamide adenine dinucleotide phosphate - reduced + Folate → 7,8-Dihydrofolate + Nicotinamide adenine dinucleotide phosphate  (cytosol)
   Genes: LK433_RS12885

Genes: LK433_RS12885, folP, LK433_RS12465, LK433_RS11490, folD, folK, LK433_RS13595, glyA